AGORA2 Streptococcus agalactiae GB00082: Tryptophan metabolism
Organism: Streptococcus agalactiae GB00082
6 reactions and 6 genes.

reaction | equation | compartment | EC | gene rule | PMID
5HLTDL: 5-Hydroxy-L-Tryptophan Decarboxy-Lyase | 5-hydroxy-L-tryptophan + H+ -> CO2 + Serotonin | cytosol | 4.1.1.28 | WP_000019267.1 or SAG0306_RS119855 | -
5HXKYNDCL: 5-Hydroxykynurenamine Decarboxy-Lyase | 5-hydroxykynurenine + H+ -> 5-Hydroxykynurenamine + CO2 | cytosol | 4.1.1.28 | SAG0306_RS119855 or WP_000019267.1 | -
ACACT1r: Acetyl Coenzyme A C-Acetyltransferase | 2 Acetyl-CoA <-> Acetoacetyl-CoA + CoA | cytosol | 2.3.1.9 | SAG0306_RS116460 or (SAG0306_RS116460 or WP_000796107.1) | -
FEDHPNTOR: 5-(2-Formylethyl)-4,6-dihydroxypicolinate: NADP+ Oxidoreductase | 5-(beta-Formylethyl)-4,6-dihydroxypicolinate + H2O + NADP+ <-> 5-(beta-Carboxyethyl)-4,6-dihydroxypicolinate + 2 H+ + NADPH | cytosol | - | SAG0306_RS110705 or WP_000542448.1 | -
FEDHPOR: 5-(2-Formylethyl)-4,6-dihydroxypicolinate: NAD+ Oxidoreductase | 5-(beta-Formylethyl)-4,6-dihydroxypicolinate + H2O + NAD+ <-> 5-(beta-Carboxyethyl)-4,6-dihydroxypicolinate + 2 H+ + NADH | cytosol | - | WP_000542448.1 or SAG0306_RS110705 | -
LTDCL: L-Tryptophan Decarboxy-Lyase | H+ + L-tryptophan -> CO2 + Tryptamine | cytosol | 4.1.1.28 | WP_000019267.1 or SAG0306_RS119855 | -

Genes: WP_000019267.1, SAG0306_RS119855, SAG0306_RS116460, WP_000796107.1, SAG0306_RS110705, WP_000542448.1